One subsystem of EMBL GEMs Peptostreptococcus russellii Calf135, a genome-scale metabolic model of Peptostreptococcus russellii Calf135: 6 reactions and 2 genes.
The model file names no subsystems; reactions are grouped by the subsystem or pathway that their identifiers have in BiGG, VMH, KEGG or MetaCyc, so a group may be only a fragment of its pathway.

reaction | equation | compartment | EC | gene rule | PMID
Dihydroxy acid dehydratase  2 3 dihydroxy 3 methylpentanoate | (R)-2,3-Dihydroxy-3-methylpentanoate => H2O + R 2 Oxo 3 methylpentanoate | cytosol | - | WP_091974444.1 | -
Isoleucine dehydrogenase | H2O + L-Isoleucine + NAD+ <=> H+ + NADH + Ammonium + R 2 Oxo 3 methylpentanoate | cytosol | 1.4.1.20, 1.4.1.9 | - | -
5 deoxyribos 5 ylhomocysteinase | H2O + S-Ribosyl-L-homocysteine => L-Homocysteine + D-Ribose | cytosol | 4.4.1.21 | - | -
O succinylhomoserine lyase  methanethiol | O-Succinyl-L-homoserine + Methanethiol => H+ + L-Methionine + Succinate | cytosol | 4.2.99.9 | - | -
L methionine S oxide reductase  H2O2 | Hydrogen peroxide + L-Methionine => H2O + L Methionine S oxide | cytosol | - | WP_091973774.1 | -
L methionine S oxide reductase  trdrd | Reduced thioredoxin + L Methionine S oxide => H2O + L-Methionine + Oxidized thioredoxin | cytosol | 1.8.4.13, 1.8.4.14 | WP_091973774.1 | -

Genes: WP_091974444.1, WP_091973774.1

Subsystem: Amino acids and related molecules